ecoli_k12_genome (kshitijtandon/fisabio-gapseq-workshop): cardiolipin biosynthesis I
Organism: an organism or community that the file does not name
33 reactions and 2 genes.

1. CDPdiacylglycerol:sn-glycerol-3-phosphate 3-phosphatidyltransferase, EC 2.7.8.5
   Glycerol-3-phosphate + CDP-diacylglycerol ⇌ CMP + Phosphatidylglycerophosphate  (cytosol)
   Genes: NP_416422.1

2. Phosphatidylglycerophosphate phosphohydrolase, EC 3.1.3.27
   H2O + Phosphatidylglycerophosphate → Phosphate + H+ + Phosphatidylglycerol  (cytosol)
   Genes: NP_417055.4

3. Phosphatidylglycerol phosphate phosphatase (Ecoli), EC 3.1.3.27
   H2O + Phosphatidylglycerophosphate → Phosphate + H+ + Phospatidylglycerol (Ecoli)  (cytosol)
   Genes: NP_417055.4

4. Phosphatidylglycerol synthase (n-C12:0), EC 2.7.8.5
   Glycerol-3-phosphate + CDP-1,2-didodecanoylglycerol → CMP + Phosphatidylglycerophosphate didodecanoyl  (cytosol)
   Genes: NP_416422.1

5. phosphatidylglycerol phosphate phosphatase (n-C14:0), EC 3.1.3.27
   H2O + Phosphatidylglycerophosphate didodecanoyl → Phosphate + H+ + Phosphatidylglycerol didodecanoyl  (cytosol)
   Genes: NP_417055.4

6. Phosphatidylglycerol synthase (n-C14:0), EC 2.7.8.5
   Glycerol-3-phosphate + CDP-1,2-ditetradecanoylglycerol → CMP + Phosphatidylglycerophosphate ditetradecanoyl  (cytosol)
   Genes: NP_416422.1

7. phosphatidylglycerol phosphate phosphatase (n-C14:0), EC 3.1.3.27
   H2O + Phosphatidylglycerophosphate ditetradecanoyl → Phosphate + H+ + Phosphatidylglycerol ditetradecanoyl  (cytosol)
   Genes: NP_417055.4

8. Phosphatidylglycerol synthase (n-C14:1), EC 2.7.8.5
   Glycerol-3-phosphate + CDP-1,2-ditetradec-7-enoylglycerol → CMP + Phosphatidylglycerophosphate ditetradec-7-enoyl  (cytosol)
   Genes: NP_416422.1

9. phosphatidylglycerol phosphate phosphatase (n-C14:1), EC 3.1.3.27
   H2O + Phosphatidylglycerophosphate ditetradec-7-enoyl → Phosphate + H+ + Phosphatidylglycerol ditetradec-7-enoyl  (cytosol)
   Genes: NP_417055.4

10. Phosphatidylglycerol synthase (n-C16:0), EC 2.7.8.5
   Glycerol-3-phosphate + CDP-1,2-dihexadecanoylglycerol → CMP + Phosphatidylglycerophosphate dihexadecanoyl  (cytosol)
   Genes: NP_416422.1

11. phosphatidylglycerol phosphate phosphatase (n-C16:0), EC 3.1.3.27
   H2O + Phosphatidylglycerophosphate dihexadecanoyl → Phosphate + H+ + Phosphatidylglycerol dihexadecanoyl  (cytosol)
   Genes: NP_417055.4

12. Phosphatidylglycerol synthase (n-C16:1), EC 2.7.8.5
   Glycerol-3-phosphate + CDP-1,2-dihexadec-9-enoylglycerol → CMP + Phosphatidylglycerophosphate dihexadec-9-enoyl  (cytosol)
   Genes: NP_416422.1

13. phosphatidylglycerol phosphate phosphatase (n-C16:1), EC 3.1.3.27
   H2O + Phosphatidylglycerophosphate dihexadec-9-enoyl → Phosphate + H+ + Phosphatidylglycerol dihexadec-9-enoyl  (cytosol)
   Genes: NP_417055.4

14. Phosphatidylglycerol synthase (n-C18:0), EC 2.7.8.5
   Glycerol-3-phosphate + CDP-1,2-dioctadecanoylglycerol → CMP + Phosphatidylglycerophosphate dioctadecanoyl  (cytosol)
   Genes: NP_416422.1

15. phosphatidylglycerol phosphate phosphatase (n-C18:0), EC 3.1.3.27
   H2O + Phosphatidylglycerophosphate dioctadecanoyl → Phosphate + H+ + Phosphatidylglycerol dioctadecanoyl  (cytosol)
   Genes: NP_417055.4

16. Phosphatidylglycerol synthase (n-C18:1), EC 2.7.8.5
   Glycerol-3-phosphate + CDP-1,2-dioctadec-11-enoylglycerol → CMP + Phosphatidylglycerophosphate dioctadec-11-enoyl  (cytosol)
   Genes: NP_416422.1

17. phosphatidylglycerol phosphate phosphatase (n-C18:1), EC 3.1.3.27
   H2O + Phosphatidylglycerophosphate dioctadec-11-enoyl → Phosphate + H+ + Phosphatidylglycerol dioctadec-11-enoyl  (cytosol)
   Genes: NP_417055.4

18. isoheptadecanoyl-CDPdiacylglycerol:sn-glycerol-3-phosphate 3-phosphatidyltransferase, EC 2.7.8.5
   Glycerol-3-phosphate + CDP-1,2-diisoheptadecanoylglycerol ⇌ CMP + Diisoheptadecanoylphosphatidylglycerophosphate  (cytosol)
   Genes: NP_416422.1

19. isoheptadecanoyl-Phosphatidylglycerophosphate phosphohydrolase, EC 3.1.3.27
   H2O + Diisoheptadecanoylphosphatidylglycerophosphate → Phosphate + H+ + Diisoheptadecanoylphosphatidylglycerol  (cytosol)
   Genes: NP_417055.4

20. anteisoheptadecanoyl-CDPdiacylglycerol:sn-glycerol-3-phosphate 3-phosphatidyltransferase, EC 2.7.8.5
   Glycerol-3-phosphate + CDP-1,2-dianteisoheptadecanoylglycerol ⇌ CMP + Dianteisoheptadecanoylphosphatidylglycerophosphate  (cytosol)
   Genes: NP_416422.1

21. anteisoheptadecanoyl-Phosphatidylglycerophosphate phosphohydrolase, EC 3.1.3.27
   H2O + Dianteisoheptadecanoylphosphatidylglycerophosphate → Phosphate + H+ + Dianteisoheptadecanoylphosphatidylglycerol  (cytosol)
   Genes: NP_417055.4

22. isotetradecanoyl-CDPdiacylglycerol:sn-glycerol-3-phosphate 3-phosphatidyltransferase, EC 2.7.8.5
   Glycerol-3-phosphate + CDP-1,2-diisotetradecanoylglycerol ⇌ CMP + Diisotetradecanoylphosphatidylglycerophosphate  (cytosol)
   Genes: NP_416422.1

23. isotetradecanoyl-Phosphatidylglycerophosphate phosphohydrolase, EC 3.1.3.27
   H2O + Diisotetradecanoylphosphatidylglycerophosphate → Phosphate + H+ + Diisotetradecanoylphosphatidylglycerol  (cytosol)
   Genes: NP_417055.4

24. isopentadecanoyl-CDPdiacylglycerol:sn-glycerol-3-phosphate 3-phosphatidyltransferase, EC 2.7.8.5
   Glycerol-3-phosphate + CDP-1,2-diisopentadecanoylglycerol ⇌ CMP + Diisopentadecanoylphosphatidylglycerophosphate  (cytosol)
   Genes: NP_416422.1

25. isopentadecanoyl-Phosphatidylglycerophosphate phosphohydrolase, EC 3.1.3.27
   H2O + Diisopentadecanoylphosphatidylglycerophosphate → Phosphate + H+ + Diisopentadecanoylphosphatidylglycerol  (cytosol)
   Genes: NP_417055.4

26. anteisopentadecanoyl-CDPdiacylglycerol:sn-glycerol-3-phosphate 3-phosphatidyltransferase, EC 2.7.8.5
   Glycerol-3-phosphate + CDP-1,2-dianteisopentadecanoylglycerol ⇌ CMP + Dianteisopentadecanoylphosphatidylglycerophosphate  (cytosol)
   Genes: NP_416422.1

27. anteisopentadecanoyl-Phosphatidylglycerophosphate phosphohydrolase, EC 3.1.3.27
   H2O + Dianteisopentadecanoylphosphatidylglycerophosphate → Phosphate + H+ + Dianteisopentadecanoylphosphatidylglycerol  (cytosol)
   Genes: NP_417055.4

28. isohexadecanoyl-CDPdiacylglycerol:sn-glycerol-3-phosphate 3-phosphatidyltransferase, EC 2.7.8.5
   Glycerol-3-phosphate + CDP-1,2-diisohexadecanoylglycerol ⇌ CMP + Diisohexadecanoylphosphatidylglycerophosphate  (cytosol)
   Genes: NP_416422.1

29. isohexadecanoyl-Phosphatidylglycerophosphate phosphohydrolase, EC 3.1.3.27
   H2O + Diisohexadecanoylphosphatidylglycerophosphate → Phosphate + H+ + Diisohexadecanoylphosphatidylglycerol  (cytosol)
   Genes: NP_417055.4

30. PGP phosphatase, EC 3.1.3.27
   H2O + phosphatidylglycerolphosphate (1-oleoyl, 2-palmitoyl) → Phosphate + (2S)-2,3-dihydroxypropyl (2R)-2-(hexadecanoyloxy)-3-[(9Z)-octadec-9-enoyloxy]propyl phosphate  (cytosol)
   Genes: NP_417055.4

31. phosphatidylglycerol phosphatase, EC 3.1.3.27
   H2O + phosphatidylglycerolphosphate (1,2-di-stearoyl) → Phosphate + phosphatidylglycerol (dioctadecanoyl, n-C18:0)  (cytosol)
   Genes: NP_417055.4

32. phosphatidylglycerol phosphatase, EC 3.1.3.27
   H2O + 1,2-dipalmitoyl-phosphatidylglycerol-phosphate → Phosphate + (2R)-2,3-bis(hexadecanoyloxy)propyl (2S)-2,3-dihydroxypropyl phosphate  (cytosol)
   Genes: NP_417055.4

33. phosphatidylglycerol phosphatase, EC 3.1.3.27
   H2O + Phosphatidylglycerophosphate (dihexadec-9-enoyl, n-C16:1) → Phosphate + phosphatidylglycerol (dihexadec-9-enoyl, n-C16:1)  (cytosol)
   Genes: NP_417055.4